P1_C6 (Mvgnu/glyclact): Riboflavin metabolism
Organism: an organism or community that the file does not name
3 reactions and 4 genes.
The model file names no subsystems; reactions are grouped by the subsystem or pathway that their identifiers have in BiGG, VMH, KEGG or MetaCyc, so a group may be only a fragment of its pathway.

- FMN C17H19N4O9P + H2O -> Phosphate + Riboflavin C17H20N4O6 in the cytosol. Acid phosphatase (FMN) (EC 3.1.3.102, 3.1.3.2), encoded by BHEGOBKO_03484. Rhea 35587, 35588; KEGG R00548; MetaNetX MNXR95393.
- GTP + 3 H2O -> 2 5 Diamino 6 hydroxy 4 5 phosphoribosylamino pyrimidine + Formate + 2 H+ + Diphosphate in the cytosol. GTP cyclohydrolase II, encoded by BHEGOBKO_00467 or BHEGOBKO_01738. MetaNetX MNXR100454.
- 2 5 Diamino 6 hydroxy 4 5 phosphoribosylamino pyrimidine + H2O + H+ -> 5-Amino-6-(5'-phosphoribosylamino)uracil + Ammonium in the cytosol. Diaminohydroxyphosphoribosylaminopyrimidine deaminase, encoded by BHEGOBKO_00465. MetaNetX MNXR97430.

Genes: BHEGOBKO_03484, BHEGOBKO_00465, BHEGOBKO_00467, BHEGOBKO_01738